One subsystem of 34073.0 (lanl/friendlyNets), a genome-scale metabolic model of Variovorax paradoxus: 8 reactions and 19 genes.
The model file names no subsystems; reactions are grouped by the subsystem or pathway that their identifiers have in BiGG, VMH, KEGG or MetaCyc, so a group may be only a fragment of its pathway.

1. rxn01203, EC 4.1.2.-
   2,4-Dihydroxyhept-2-enedioate → Pyruvate + 4-Oxobutanoate  (cytosol)
   Genes: UKI08235.1 or UKI09002.1 or UKI08301.1 or UKI06631.1

2. Homogentisate:oxygen 1,2-oxidoreductase (decyclizing), EC 1.13.11.5
   Homogentisate + O2 → 4-Maleylacetoacetate + H+  (cytosol)
   Genes: UKI09046.1

3. 5-carboxymethyl-2-hydroxymuconic-semialdehyde:NAD+ oxidoreductase, EC 1.1.1.312, 1.2.1.45, 1.2.1.60
   5-Carboxymethyl-2-hydroxymuconic semialdehyde + H2O + NAD → NADH + 2 H+ + 5-Carboxymethyl-2-hydroxymuconate  (cytosol)
   Genes: UKI09007.1

4. 5-Carboxymethyl-2-hydroxymuconate delta2,delta4-2-oxo,delta3-isomerase, EC 5.3.3.10
   5-Carboxymethyl-2-hydroxymuconate ⇌ 5-Carboxy-2-oxohept-3-enedioate  (cytosol)
   Genes: UKI09004.1

5. 5-Oxopent-3-ene-1,2,5-tricarboxylate carboxy-lyase, EC 4.1.1.68
   H+ + 5-Carboxy-2-oxohept-3-enedioate → CO2 + 2-Hydroxyhepta-2,4-dienedioate  (cytosol)
   Genes: UKI09009.1 or UKI09008.1

6. rxn02885, EC 5.3.2.M1, 5.3.3.-
   2-Hydroxyhepta-2,4-dienedioate → 2-Oxohept-3-enedioate  (cytosol)
   Genes: UKI09008.1

7. 4-fumarylacetoacetate fumarylhydrolase, EC 3.7.1.2
   H+ + Fumarate + Acetoacetate ⇌ Fumarylacetoacetate + H2O  (cytosol)
   Genes: UKI05505.1 or UKI07820.1 or UKI07070.1 or UKI05265.1 or UKI07024.1 or UKI08521.1 or UKI09044.1

8. rxn02883, EC 4.2.1.-
   2,4-Dihydroxyhept-2-enedioate → H2O + 2-Oxohept-3-enedioate  (cytosol)
   Genes: UKI09003.1 or UKI08739.1 or UKI08535.1

Genes: UKI09008.1, UKI08235.1, UKI09002.1, UKI08301.1, UKI06631.1, UKI09046.1, UKI09004.1, UKI09007.1, UKI05505.1, UKI07820.1, UKI07070.1, UKI05265.1, UKI07024.1, UKI08521.1, UKI09044.1, UKI09003.1, UKI08739.1, UKI08535.1, UKI09009.1

Subsystem: Tyrosine metabolism